Amino acid metabolism: Lysine biosynthesis/Lysine degradation in an organism or community that the file does not name
Subsystem of iRJ1321_auto (svooss/iSO1949_N_oceanica-GEM), a genome-scale metabolic model of an organism or community that the file does not name. It holds 15 reactions and 20 genes.

reaction | equation | compartment | EC | gene rule | PMID
dihydrodipicolinate synthase | Pyruvate + L-Aspartate 4-semialdehyde => 2 H2O + H+ + (S)-2,3-dihydrodipicolinate | cytoplasm | 4.3.3.7 | Naga_100082g5 | -
4-hydroxy-tetrahydrodipicolinate reductase | H+ + Reduced nicotinamide adenine dinucleotide phosphate + (S)-2,3-dihydrodipicolinate => NADP+ + delta1-Piperidine-2,6-dicarboxylate | cytoplasm | 1.17.1.8 | Naga_100225g7 | -
ll-diaminopimelate aminotransferase | L-Glutamate + H2O + H+ + delta1-Piperidine-2,6-dicarboxylate <=> 2-Oxoglutarate + LL-2,6-Diaminoheptanedioate | cytoplasm | 2.6.1.83 | Naga_100144g10 | -
succinyldiaminopimelate transaminase | 2-Oxoglutarate + N-Succinyl-LL-2,6-diaminoheptanedioate <=> L-Glutamate + N-Succinyl-2-L-amino-6-oxoheptanedioate | cytoplasm | 2.6.1.17 | Naga_100874g1 | -
saccharopine dehydrogenase (nadp+, l-glutamate-forming) | L-Glutamate + H+ + Reduced nicotinamide adenine dinucleotide phosphate + L-2-Aminoadipate 6-semialdehyde <=> H2O + NADP+ + Saccharopine | cytoplasm | 1.5.1.10 | Naga_101166g2 | -
saccharopine dehydrogenase (nad+, l-lysine-forming) | H2O + NAD+ + Saccharopine => 2-Oxoglutarate + H+ + Reduced nicotinamide adenine dinucleotide + L-Lysine | cytoplasm | 1.5.1.7 | Naga_100097g18 | -
saccharopine dehydrogenase (nadp+, l-lysine-forming) | 2-Oxoglutarate + H+ + Reduced nicotinamide adenine dinucleotide phosphate + L-Lysine => H2O + NADP+ + Saccharopine | cytoplasm | 1.5.1.8 | Naga_101166g2 | -
diaminopimelate epimerase | LL-2,6-Diaminoheptanedioate <=> meso-2,6-Diaminoheptanedioate | cytoplasm | 5.1.1.7 | - | -
diaminopimelate decarboxylase | H+ + meso-2,6-Diaminoheptanedioate => CO2 + L-Lysine | cytoplasm | 4.1.1.20 | Naga_100187g10 or Naga_100007g92 | -
l-aminoadipate-semialdehyde dehydrogenase | H2O + NADP+ + L-2-Aminoadipate 6-semialdehyde => 2 H+ + Reduced nicotinamide adenine dinucleotide phosphate + L-2-Aminoadipate | cytoplasm | 1.2.1.31 | Naga_100035g43 or Naga_103117g1 or Naga_102909g1 or Naga_102381g1 or Naga_102303g1 or Naga_101811g1 or Naga_101380g1 or Naga_100022g68 | -
l-aminoadipate-semialdehyde dehydrogenase | 2 H2O + NADP+ + (S)-2,3,4,5-Tetrahydropyridine-2-carboxylate => H+ + Reduced nicotinamide adenine dinucleotide phosphate + L-2-Aminoadipate | cytoplasm | 1.2.1.31 | Naga_100035g43 or Naga_103117g1 or Naga_102909g1 or Naga_102381g1 or Naga_102303g1 or Naga_101811g1 or Naga_101380g1 or Naga_100022g68 | -
L-aminoadipate-semialdehyde dehydrogenase | 2 H2O + NAD+ + (S)-2,3,4,5-Tetrahydropyridine-2-carboxylate => H+ + Reduced nicotinamide adenine dinucleotide + L-2-Aminoadipate | cytoplasm | 1.2.1.31 | Naga_100022g68 or Naga_101380g1 or Naga_101811g1 or Naga_102303g1 or Naga_102381g1 or Naga_102909g1 or Naga_103117g1 or Naga_100035g43 | -
homoaconitate hydratase | H2O + Homo-cis-aconitate => 3-Carboxy-2-hydroxyadipate | cytoplasm | 4.2.1.36 | Naga_100145g3 | -
DELTA1-piperideine-2-carboxylate reductase | 2 H2O + NAD+ + L-1-Pyrroline-5-carboxylate => L-Glutamate + H+ + Reduced nicotinamide adenine dinucleotide | cytoplasm | 1.5.1.21 | Naga_102301g1 or Naga_100963g2 | -
gamma-butyrobetaine dioxygenase | 2-Oxoglutarate + Oxygen + 4-Trimethylammoniobutanoate => CO2 + Succinate + L-Carnitine | mitochondrion | 1.14.11.1 | Naga_100325g5 | -